Pentose phosphate pathway in Clostridioides difficile CD196
Subsystem of CD196HemeSink (qBioTurin/EpiCell_CDifficile), a genome-scale metabolic model of Clostridioides difficile CD196. It holds 15 reactions and 22 genes.

1. Deoxyribokinase (DRBK), EC 2.7.1.15
   ATP + 2-deoxy-D-ribose => proton + ADP + 2-deoxy-D-ribose 5-phosphate(2-)  (cytosol)
   Genes: 645462.11.peg.323

2. 2-Deoxy-D-ribose-5-phosphate acetaldehyde-lyase (DRPAr)
   2-deoxy-D-ribose 5-phosphate(2-) <=> acetaldehyde + Glyceraldehyde 3-phosphate  (cytosol)
   Genes: 645462.11.peg.1436

3. 2-dehydro-3-deoxy-D-gluconate-6-phosphate (EDA_R)
   2-Dehydro-3-deoxy-D-gluconate 6-phosphate <=> pyruvate + Glyceraldehyde 3-phosphate  (cytosol)
   Genes: 645462.11.peg.3664

4. transaldolase (TALA), EC 2.2.1.2
   Glyceraldehyde 3-phosphate + Sedoheptulose 7-phosphate <=> D-Erythrose 4-phosphate + D-Fructose 6-phosphate  (cytosol)
   Genes: 645462.11.peg.2094 or 645462.11.peg.2308 or 645462.11.peg.3066

5. Sedoheptulose 1,7-bisphosphate D-glyceraldehyde-3-phosphate-lyase (FBA3), EC 4.1.2, 4.1.2.13
   Sedoheptulose 1,7-bisphosphate <=> D-Erythrose 4-phosphate + Dihydroxyacetone phosphate  (cytosol)
   Genes: 645462.11.peg.404 or 645462.11.peg.3106

6. transketolase (TKT2), EC 2.2.1.1
   D-Erythrose 4-phosphate + D-xylulose 5-phosphate(2-) <=> Glyceraldehyde 3-phosphate + D-Fructose 6-phosphate  (cytosol)
   Genes: (645462.11.peg.2300 and 645462.11.peg.2301) or (645462.11.peg.3461 and 645462.11.peg.3462)

7. transketolase (TKT1), EC 2.2.1.1
   alpha-D-Ribose 5-phosphate + D-xylulose 5-phosphate(2-) <=> Glyceraldehyde 3-phosphate + Sedoheptulose 7-phosphate  (cytosol)
   Genes: (645462.11.peg.2300 and 645462.11.peg.2301) or (645462.11.peg.3461 and 645462.11.peg.3462)

8. ATPSedoheptulose 7-phosphate 1-phosphotransferase (PFK_3), EC 2.7.1, 2.7.1.11
   ATP + Sedoheptulose 7-phosphate => proton + ADP + Sedoheptulose 1,7-bisphosphate  (cytosol)
   Genes: 645462.11.peg.3376 or 645462.11.peg.3070

9. 2-Deoxy-D-ribose 1-phosphate 1,5-phosphomutase Pentose phosphate pathway EC:5.4.2.7 (r0570)
   2-Deoxy-D-ribose 1-phosphate <=> 2-deoxy-D-ribose 5-phosphate(2-)  (cytosol)
   Genes: 645462.11.peg.1134

10. phosphopentomutase (PPM), EC 5.4.2, 5.4.2.2, 5.4.2.7
   alpha-D-Ribose 1-phosphate <=> alpha-D-Ribose 5-phosphate  (cytosol)
   Genes: 645462.11.peg.1134

11. phosphoribosylpyrophosphate synthetase (PRPPS), EC 2.7.6.1
   ATP + alpha-D-Ribose 5-phosphate <=> proton + AMP + 5-Phospho-alpha-D-ribose 1-diphosphate  (cytosol)
   Genes: 645462.11.peg.3519

12. ribose-5-phosphate isomerase (RPI), EC 5.3.1.6
   alpha-D-Ribose 5-phosphate <=> D-ribulose 5-phosphate(2-)  (cytosol)
   Genes: 645462.11.peg.2299 or 645462.11.peg.3483

13. ribulose 5-phosphate 3-epimerase (RPE), EC 5.1.3.1
   D-ribulose 5-phosphate(2-) <=> D-xylulose 5-phosphate(2-)  (cytosol)
   Genes: 645462.11.peg.2569 or 645462.11.peg.3069 or 645462.11.peg.2298

14. ribokinase (RBK), EC 2.7.1.15
   ATP + D-ribose => proton + ADP + alpha-D-Ribose 5-phosphate  (cytosol)
   Genes: 645462.11.peg.323

15. xylulokinase (XYLK), EC 2.7.1.17
   ATP + D-xylulose => proton + ADP + D-xylulose 5-phosphate(2-)  (cytosol)
   Genes: 645462.11.peg.3017